Pentose phosphate pathway in Limosilactobacillus reuteri
Subsystem of Lactobacillus reuteri strain 482_54 (Tjmoutinho/Lactobacillus), a genome-scale metabolic model of Limosilactobacillus reuteri. It holds 15 reactions and 20 genes.
The model file names no subsystems; reactions are grouped by the subsystem or pathway that their identifiers have in BiGG, VMH, KEGG or MetaCyc, so a group may be only a fragment of its pathway.

- ATP + D-Ribose <-> ADP + H+ + ribose-5-phosphate in the cytosol. ATP:D-ribose 5-phosphotransferase (EC 2.7.1.15), encoded by 1598_._177_._peg_._690 or 1598_._177_._peg_._949.
- ATP + ribose-5-phosphate <-> AMP + H+ + PRPP in the cytosol. ATP:D-ribose-5-phosphate diphosphotransferase (EC 2.7.6.1), encoded by 1598_._177_._peg_._1807 or 1598_._177_._peg_._2139 or 1598_._177_._peg_._2326 or 1598_._177_._peg_._239.
- Ribose 1-phosphate <-> ribose-5-phosphate in the cytosol. D-Ribose 1,5-phosphomutase (EC 5.4.2.2, 5.4.2.7), encoded by (1598_._177_._peg_._797 or 1598_._177_._peg_._826) or 1598_._177_._peg_._1244.
- ATP + 2-keto-3-deoxygluconate <-> ADP + H+ + 2-Keto-3-deoxy-6-phosphogluconate in the cytosol. ATP:2-dehydro-3-deoxy-D-gluconate 6-phosphotransferase (EC 2.7.1.178, 2.7.1.45), encoded by 1598_._177_._peg_._2241 or 1598_._177_._peg_._706.
- ATP + Glycerate <-> ADP + H+ + 2-Phospho-D-glycerate in the cytosol. ATP:(R)-glycerate 2-phosphotransferase (EC 2.7.1.-, 2.7.1.165, 2.7.1.31), encoded by 1598_._177_._peg_._327.
- deoxyribose-1-phosphate <-> deoxyribose-5-phosphate in the cytosol. 2-Deoxy-D-ribose 1-phosphate 1,5-phosphomutase (EC 5.4.2.7), encoded by 1598_._177_._peg_._797 or 1598_._177_._peg_._826.
- deoxyribose-5-phosphate <-> Acetaldehyde + Glyceraldehyde3-phosphate in the cytosol. 2-deoxy-D-ribose-5-phosphate acetaldehyde-lyase (D-glyceraldehyde-3-phosphate-forming) (EC 4.1.2.4), encoded by 1598_._177_._peg_._796.
- ADP + H+ + deoxyribose-5-phosphate <-> ATP + Thyminose in the cytosol. Deoxyribokinase (EC 2.7.1.15), encoded by 1598_._177_._peg_._690 or 1598_._177_._peg_._949.
- ATP + GLCN <-> ADP + H+ + 6-Phospho-D-gluconate in the cytosol. ATP:D-Gluconate 6-phosphotransferase (EC 2.7.1.12), encoded by (1598_._177_._peg_._1641 or 1598_._177_._peg_._1644) or (1598_._177_._peg_._1641 or 1598_._177_._peg_._1644).
- NADP + 6-Phospho-D-gluconate -> NADPH + CO2 + D-Ribulose5-phosphate in the cytosol. 6-Phospho-D-gluconate:NADP+ 2-oxidoreductase (decarboxylating) (EC 1.1.1.351, 1.1.1.44), encoded by 1598_._177_._peg_._1311.
- D-Ribulose5-phosphate <-> D-Xylulose5-phosphate in the cytosol. D-Ribulose-5-phosphate 3-epimerase (EC 5.1.3.1), encoded by 1598_._177_._peg_._1283.
- Phosphate + D-Xylulose5-phosphate -> H2O + Glyceraldehyde3-phosphate + Acetylphosphate in the cytosol. D-Xylulose 5-phosphate D-glyceraldehyde-3-phosphate-lyase (adding phosphate; acetyl-phosphate-forming) (EC 4.1.2.22, 4.1.2.9), encoded by 1598_._177_._peg_._1332.
- D-Ribulose5-phosphate -> ribose-5-phosphate in the cytosol. D-ribose-5-phosphate aldose-ketose-isomerase (EC 5.3.1.6), no gene assigned.
- NADP + beta-D-Glucose 6-phosphate <-> NADPH + H+ + 6-phospho-D-glucono-1-5-lactone in the cytosol. beta-D-Glucose-6-phosphate:NADP+ 1-oxoreductase (EC 1.1.1.49), encoded by 1598_._177_._peg_._1312.
- H2O + 6-phospho-D-glucono-1-5-lactone -> H+ + 6-Phospho-D-gluconate in the cytosol. 6-Phospho-D-glucono-1,5-lactone lactonohydrolase (EC 3.1.1.31), encoded by 1598_._177_._peg_._1775.

Genes: 1598_._177_._peg_._690, 1598_._177_._peg_._949, 1598_._177_._peg_._2241, 1598_._177_._peg_._706, 1598_._177_._peg_._1283, 1598_._177_._peg_._327, 1598_._177_._peg_._1775, 1598_._177_._peg_._797, 1598_._177_._peg_._826, 1598_._177_._peg_._796, 1598_._177_._peg_._1807, 1598_._177_._peg_._2139, 1598_._177_._peg_._2326, 1598_._177_._peg_._239, 1598_._177_._peg_._1311, 1598_._177_._peg_._1332, 1598_._177_._peg_._1641, 1598_._177_._peg_._1644, 1598_._177_._peg_._1312, 1598_._177_._peg_._1244